A KEGG organism pathway
Organism: Lysinibacillus sp. CD3-6 (Prokaryotes > Bacteria > Bacilli > Lysinibacillus)
Projected from a reference pathway through KEGG orthologs, so not all of it need apply to this organism.

Interactions and regulation (reference wiring, genes placed by orthology)
* Sulfate/Thiosulfate is linked to the complex of FH508_0019050 [cysA] + cysW + cysT (relation type not given).
* Orthophosphate is linked to the complex of pstB + pstA + pstC + FH508_0015610 [pstS] (relation type not given).
* L-Glutamine is linked to the complex of FH508_0019905 [glnQ] + FH508_0019910 [glnP] + FH508_0019915 [glnH] (relation type not given).
* Alkanesulfonate is linked to the complex of FH508_0014265 [ssuB] + FH508_0014250 [ssuC]/FH508_0014255 [ssuC] + FH508_0014260 [ssuA] (relation type not given).
* Hemine is linked to the complex of FH508_0019455 [hrtA] + FH508_0019460 [hrtB] (relation type not given).
* Spermidine/Putrescine is linked to the complex of FH508_0004475 [potA] + FH508_0004470 [potB] + FH508_0004465 [potC] + FH508_0004460 [potD] (relation type not given).
* Fe3+ is linked to the complex of FH508_0000725 [afuC]/FH508_0004555 [afuC]/FH508_0007580 [afuC] + FH508_0000720 [afuB]/FH508_0004560 [afuB]/FH508_0007590 [afuB] + FH508_0000735 [afuA]/FH508_0004565 [afuA]/FH508_0007585 [afuA] (relation type not given).
* Molybdate is linked to the complex of modB + modA (relation type not given).
* L-Cystine is linked to the complex of FH508_0023365 [tcyN] + FH508_0023370 [tcyM] + FH508_0023375 [tcyL] + FH508_0023380 [tcyK] (relation type not given).
* Bacitracin is linked to the complex of FH508_0000965 [bceA]/FH508_0023020 [bceA] + FH508_0000970 [bceB]/FH508_0023015 [bceB] (relation type not given).
* L-Arginine/L-Lysine/L-Histidine is linked to the complex of FH508_0000830 [artP] + FH508_0000835 [artQ] + FH508_0000840 [artR] (relation type not given).
* Maltose/Maltodextrin is linked to ugpC (relation type not given).
* Betaine/Choline/L-Proline is linked to the complex of FH508_0007105 [proV] + FH508_0007100 [proW] + FH508_0006985 [proX]/FH508_0007095 [proX] (relation type not given).
* Betaine/Choline/L-Proline is linked to the complex of FH508_0010090 [opuA] + FH508_0010095 [opuC] (relation type not given).
* Galactose oligosaccharide/Cyclomaltodextrin/Maltodextrin is linked to ugpC (relation type not given).
* L-Lysine is linked to the complex of FH508_0012010 [lysY] + FH508_0012015 [lysX2] + FH508_0012020 [lysX1] (relation type not given).
* L-Valine/L-Leucine/L-Isoleucine is linked to the complex of FH508_0011310 [livF]/FH508_0023255 [livF] + FH508_0011305 [livG]/FH508_0023260 [livG] + FH508_0011320 [livM]/FH508_0023265 [livM] + FH508_0011315 [livH]/FH508_0023270 [livH] + FH508_0023275 [livK] (relation type not given).
* Melibiose/Raffinose/Isomaltotriose is linked to ugpC (relation type not given).
* Mannitol/D-Sorbitol is linked to ugpC (relation type not given).
* D-Methionine is linked to the complex of FH508_0002170 [metN]/FH508_0019305 [metN] + FH508_0002175 [metI]/FH508_0019300 [metI] + FH508_0002180 [metQ]/FH508_0019295 [metQ] (relation type not given).
* Sucrose/Maltose/alpha,alpha-Trehalose is linked to ugpC (relation type not given).
* Oligopeptide is linked to the complex of FH508_0005135 [oppF]/FH508_0010065 [oppF] + FH508_0005140 [oppD]/FH508_0010060 [oppD] + FH508_0005145 [oppC]/FH508_0010055 [oppC] + FH508_0005150 [oppB]/FH508_0010050 [oppB] + FH508_0005155 [oppA]/FH508_0010045 [oppA] (relation type not given).
* Glutathione is linked to the complex of FH508_0002240 [gsiD] + FH508_0002235 [gsiC] + FH508_0002230 [gsiB] (relation type not given).
* Nickel(2+) is linked to the complex of nikE + nikD + nikC + nikB + nikA (relation type not given).
* Cellobiose is linked to ugpC (relation type not given).
* alpha-1,5-L-Arabinobiose/alpha-1,5-L-Arabinotriose/alpha-1,5-L-Arabinotetraose is linked to ugpC (relation type not given).
* Chitobiose is linked to ugpC (relation type not given).
* Coelichelin/Fe-enterobactin is linked to the complex of FH508_0001270 [fagD] + FH508_0001265 [fepD] + FH508_0001255 [fepC] + FH508_0001260 [fepG] (relation type not given).
* D-Glucose/D-Mannose is linked to ugpC (relation type not given).
* Adenosine/Inosine/Uridine is linked to the complex of FH508_0005815 [bmpA] + FH508_0005830 [nupC] + FH508_0005820 [nupA] + FH508_0005825 [nupB] (relation type not given).
* Zinc cation is linked to the complex of FH508_0015765 [znuC] + FH508_0015760 [znuB] + FH508_0018585 [znuA] (relation type not given).
* Zinc cation/Manganese/Fe2+ is linked to the complex of FH508_0014025 [troB] + FH508_0014015 [troD] + FH508_0014020 [troC] + FH508_0014030 [troA] (relation type not given).
* Cobalt ion is linked to the complex of cbiQ + FH508_0014500 [cbiM] + FH508_0014515 [cbiO] + FH508_0014505 [cbiN] (relation type not given).
* Nickel is linked to the complex of cbiQ + FH508_0014500 [cbiM] + FH508_0014515 [cbiO] (relation type not given).
* Biotin is linked to FH508_0010385 [bioY]/FH508_0012810 [bioY]/FH508_0014580 [bioY] (relation type not given).
* Biotin is linked to the complex of FH508_0012770 [ecfT]/FH508_0022845 [ecfT] + FH508_0012780 [ecfA1]/FH508_0022855 [ecfA1] + FH508_0010385 [bioY]/FH508_0012810 [bioY]/FH508_0014580 [bioY] + FH508_0012775 [ecfA2]/FH508_0022850 [ecfA2] (relation type not given).

Genes
* FH508_0019035: sulfate ABC transporter substrate-binding protein [K23163]
* cysT (FH508_0019040): sulfate ABC transporter permease subunit CysT [K02046]
* cysW (FH508_0019045): sulfate ABC transporter permease subunit CysW [K02047]
* FH508_0019050: sulfate/molybdate ABC transporter ATP-binding protein [K02045; EC 7.3.2.3]
* FH508_0014260: aliphatic sulfonate ABC transporter substrate-binding protein [K15553]
* FH508_0014250: ABC transporter permease [K15554]
* FH508_0014255: ABC transporter permease [K15554]
* FH508_0014265: ABC transporter ATP-binding protein [K15555; EC 7.6.2.14]
* modA (FH508_0007550): molybdate ABC transporter substrate-binding protein [K02020]
* modB (FH508_0007545): molybdate ABC transporter permease subunit [K02018]
* FH508_0000735: extracellular solute-binding protein [K02012]
* FH508_0004565: extracellular solute-binding protein [K02012]
* FH508_0007585: ABC transporter substrate-binding protein [K02012]
* FH508_0000720: iron ABC transporter permease [K02011]
* FH508_0004560: ABC transporter permease subunit [K02011]
* FH508_0007590: iron ABC transporter permease [K02011]
* FH508_0000725: ABC transporter ATP-binding protein [K02010; EC 7.2.2.7]
* FH508_0004555: ABC transporter ATP-binding protein [K02010; EC 7.2.2.7]
* FH508_0007580: ABC transporter ATP-binding protein [K02010; EC 7.2.2.7]
* FH508_0004460: ABC transporter substrate-binding protein [K11069]
* FH508_0004465: ABC transporter permease [K11070]
* FH508_0004470: ABC transporter permease [K11071]
* FH508_0004475: ABC transporter ATP-binding protein [K11072; EC 7.6.2.11]
* FH508_0006985: glycine/betaine ABC transporter [K02002]
* FH508_0007095: glycine betaine ABC transporter substrate-binding protein [K02002]
* FH508_0007100: proline/glycine betaine ABC transporter permease [K02001]
* FH508_0007105: glycine betaine/L-proline ABC transporter ATP-binding protein [K02000; EC 7.6.2.9]
* FH508_0010095: ABC transporter permease/substrate-binding protein [K05845]
* FH508_0010090: ABC transporter ATP-binding protein [K05847; EC 7.6.2.9]
* ugpC (FH508_0009300): sn-glycerol-3-phosphate ABC transporter ATP-binding protein UgpC [K10112; EC 7.5.2.-]
* FH508_0005815: BMP family protein [K07335]
* FH508_0005825: ABC transporter permease [K23535]
* FH508_0005830: ABC transporter permease [K23536]
* FH508_0005820: ABC transporter ATP-binding protein [K23537]
* FH508_0015610: PstS family phosphate ABC transporter substrate-binding protein [K02040]
* pstC (FH508_0015605): phosphate ABC transporter permease subunit PstC [K02037]
* pstA (FH508_0015600): phosphate ABC transporter permease PstA [K02038]
* pstB (FH508_0015595): phosphate ABC transporter ATP-binding protein PstB [K02036; EC 7.3.2.1]
* FH508_0019915: basic amino acid ABC transporter substrate-binding protein [K10036]
* FH508_0019910: amino acid ABC transporter permease [K10037]
* FH508_0019905: amino acid ABC transporter ATP-binding protein [K10038; EC 7.4.2.1]
* FH508_0023380: transporter substrate-binding domain-containing protein [K16957]
* FH508_0023375: amino acid ABC transporter permease [K16958]
* FH508_0023370: amino acid ABC transporter permease [K16959]
* FH508_0023365: amino acid ABC transporter ATP-binding protein [K16960; EC 7.4.2.1]
* FH508_0000830: transporter substrate-binding domain-containing protein [K23059]
* FH508_0000835: amino acid ABC transporter permease [K17077]
* FH508_0000840: amino acid ABC transporter ATP-binding protein [K23060; EC 7.4.2.1]
* FH508_0012020: transporter substrate-binding domain-containing protein [K17073]
* FH508_0012015: amino acid ABC transporter permease [K17074]
* FH508_0012010: amino acid ABC transporter ATP-binding protein [K17076]
* FH508_0023275: ABC transporter substrate-binding protein [K01999]
* FH508_0011315: branched-chain amino acid ABC transporter permease [K01997]
* FH508_0023270: branched-chain amino acid ABC transporter permease [K01997]
* FH508_0011320: branched-chain amino acid ABC transporter permease [K01998]
* FH508_0023265: branched-chain amino acid ABC transporter permease [K01998]
* FH508_0011305: ABC transporter ATP-binding protein [K01995]
* FH508_0023260: ABC transporter ATP-binding protein [K01995]
* FH508_0011310: ABC transporter ATP-binding protein [K01996]
* FH508_0023255: ABC transporter ATP-binding protein [K01996]
* FH508_0002180: MetQ/NlpA family ABC transporter substrate-binding protein [K02073]
* FH508_0019295: MetQ/NlpA family ABC transporter substrate-binding protein [K02073]
* FH508_0002175: ABC transporter permease [K02072]
* FH508_0019300: ABC transporter permease [K02072]
* FH508_0002170: methionine ABC transporter ATP-binding protein [K02071]
* FH508_0019305: methionine ABC transporter ATP-binding protein [K02071]
* FH508_0005155: peptide ABC transporter substrate-binding protein [K15580]
* FH508_0010045: peptide ABC transporter substrate-binding protein [K15580]
* FH508_0005150: ABC transporter permease [K15581]
* FH508_0010050: ABC transporter permease [K15581]
* FH508_0005145: ABC transporter permease [K15582]
* FH508_0010055: ABC transporter permease [K15582]
* FH508_0005140: ABC transporter ATP-binding protein [K15583]
* FH508_0010060: ABC transporter ATP-binding protein [K15583]
* FH508_0005135: ATP-binding cassette domain-containing protein [K10823]
* FH508_0010065: ATP-binding cassette domain-containing protein [K10823]
* nikA (FH508_0020995): nickel ABC transporter substrate-binding protein [K15584]
* nikB (FH508_0020990): nickel ABC transporter permease subunit NikB [K15585]
* nikC (FH508_0020985): nickel ABC transporter permease subunit NikC [K15586]
* nikD (FH508_0020980): nickel import ATP-binding protein NikD [K15587; EC 7.2.2.11]
* nikE (FH508_0020975): nickel import ATP-binding protein NikE [K10824; EC 7.2.2.11]
* FH508_0002230: glutathione ABC transporter substrate-binding protein [K13889]
* FH508_0002235: ABC transporter permease subunit [K13890]
* FH508_0002240: ABC transporter permease subunit [K13891]
* FH508_0001270: iron-siderophore ABC transporter substrate-binding protein [K25286]
* FH508_0001265: iron ABC transporter permease [K23186]
* FH508_0001260: iron chelate uptake ABC transporter family permease subunit [K23187]
* FH508_0001255: ABC transporter ATP-binding protein [K23188; EC 7.2.2.17, 7.2.2.-]
* FH508_0018585: zinc ABC transporter substrate-binding protein [K09815]
* FH508_0015760: metal ABC transporter permease [K09816]
* FH508_0015765: ABC transporter ATP-binding protein [K09817; EC 7.2.2.20]
* FH508_0014030: zinc ABC transporter substrate-binding protein [K11707]
* FH508_0014020: metal ABC transporter permease [K11708]
* FH508_0014015: metal ABC transporter permease [K11709]
* FH508_0014025: metal ABC transporter ATP-binding protein [K11710; EC 7.2.2.5]
* FH508_0014505: energy-coupling factor ABC transporter substrate-binding protein [K02009]
* FH508_0014500: energy-coupling factor ABC transporter permease [K02007]
* cbiQ (FH508_0014510): cobalt ECF transporter T component CbiQ [K02008]
* FH508_0014515: ATP-binding cassette domain-containing protein [K02006]
* FH508_0010385: biotin transporter BioY [K03523]
* FH508_0012810: biotin transporter BioY [K03523]
* FH508_0014580: biotin transporter BioY [K03523]
* FH508_0012770: energy-coupling factor transporter transmembrane protein EcfT [K16785]
* FH508_0022845: energy-coupling factor transporter transmembrane protein EcfT [K16785]
* FH508_0012780: ATP-binding cassette domain-containing protein [K16786; EC 7.-.-.-]
* FH508_0022855: energy-coupling factor ABC transporter ATP-binding protein [K16786; EC 7.-.-.-]
* FH508_0012775: ATP-binding cassette domain-containing protein [K16787; EC 7.-.-.-]
* FH508_0022850: energy-coupling factor ABC transporter ATP-binding protein [K16787; EC 7.-.-.-]
* FH508_0007655: ABC transporter permease [K11051]
* FH508_0007660: ABC transporter ATP-binding protein [K11050]
* FH508_0019460: FtsX-like permease family protein [K09813]
* FH508_0019455: ABC transporter ATP-binding protein [K09814; EC 7.6.2.-]
* FH508_0000970: ABC transporter permease [K11632]
* FH508_0023015: ABC transporter permease [K11632]
* FH508_0000965: ABC transporter ATP-binding protein [K11631]
* FH508_0023020: ABC transporter ATP-binding protein [K11631]
* ftsX (FH508_0003380): permease-like cell division protein FtsX [K09811]
* ftsE (FH508_0003375): cell division ATP-binding protein FtsE [K09812]
* FH508_0022045: ABC transporter permease [K16918]
* FH508_0022050: ABC transporter ATP-binding protein [K16920]
* FH508_0013960: ABC transporter ATP-binding protein/permease [K18889]
* FH508_0013955: ABC transporter ATP-binding protein/permease [K18890]
* FH508_0008380: ABC transporter ATP-binding protein/permease [K18104; EC 7.6.2.2]
* FH508_0011230: ABC transporter ATP-binding protein/permease [K18104; EC 7.6.2.2]
* FH508_0001900: ABC transporter ATP-binding protein/permease [K18887]
* FH508_0013735: ABC transporter ATP-binding protein/permease [K18887]
* FH508_0001905: ABC transporter ATP-binding protein/permease [K18888]
* FH508_0013730: ABC transporter ATP-binding protein/permease [K18888]
* abc-f (FH508_0022500): ABC-F type ribosomal protection protein [K18231]

Name of this pathway: ABC transporters - Lysinibacillus sp. CD3-6
KEGG pathway lyc02010
Class: Environmental Information Processing > Membrane transport
